Transport, periplasmatic in Escherichia coli B354 (part 2 of 6)
Subsystem of AGORA2 Escherichia coli B354, a genome-scale metabolic model of Escherichia coli B354, version 2.01. It holds 1146 reactions.

reaction | equation | compartment | EC | gene rule | PMID
ALAASPabcpp: L-alanyl-L-aspartate transport via ABC system, periplasmatic | L-alanyl-L-aspartate [periplasm] + ATP [cytosol] + H2O [cytosol] -> ADP [cytosol] + L-alanyl-L-aspartate [cytosol] + H+ [cytosol] + phosphate [cytosol] | several | - | - | -
ALAGLNtex: L-alanyl-L-glutamine diffusion extracellular to periplasm | L-alanyl-L-glutamine [extracellular space] <-> L-alanyl-L-glutamine [periplasm] | several | - | - | -
ALAGLNabcpp: L-alanyl-L-glutamine transport via ABC system, periplasmatic | L-alanyl-L-glutamine [periplasm] + ATP [cytosol] + H2O [cytosol] -> ADP [cytosol] + L-alanyl-L-glutamine [cytosol] + H+ [cytosol] + phosphate [cytosol] | several | - | - | -
ALAGLUtex: L-alanyl-L-glutamate diffusion extracellular to periplasm | L-alanyl-L-glutamate [extracellular space] <-> L-alanyl-L-glutamate [periplasm] | several | - | - | -
ALAGLUabcpp: L-alanyl-L-glutamate transport via ABC system, periplasmatic | L-alanyl-L-glutamate [periplasm] + ATP [cytosol] + H2O [cytosol] -> ADP [cytosol] + L-alanyl-L-glutamate [cytosol] + H+ [cytosol] + phosphate [cytosol] | several | - | - | -
ALAGLYtex: L-alanylglycine diffusion extracellular to periplasm | L-alanylglycine [extracellular space] <-> L-alanylglycine [periplasm] | several | - | - | -
ALAGLYabcpp: L-alanylglycine transport via ABC system, periplasmatic | L-alanylglycine [periplasm] + ATP [cytosol] + H2O [cytosol] -> ADP [cytosol] + L-alanylglycine [cytosol] + H+ [cytosol] + phosphate [cytosol] | several | - | - | -
ALAHIStex: L-alanyl-L-histidine diffusion extracellular to periplasm | L-alanyl-L-histidine [extracellular space] <-> L-alanyl-L-histidine [periplasm] | several | - | - | -
ALAHISabcpp: L-alanyl-L-histidine transport via ABC system, periplasmatic | L-alanyl-L-histidine [periplasm] + ATP [cytosol] + H2O [cytosol] -> ADP [cytosol] + L-alanyl-L-histidine [cytosol] + H+ [cytosol] + phosphate [cytosol] | several | - | - | -
ALALEUtex: L-alanyl-L-leucine diffusion extracellular to periplasm | L-alanyl-L-leucine [extracellular space] <-> L-alanyl-L-leucine [periplasm] | several | - | - | -
ALALEUabcpp: L-alanyl-L-leucine transport via ABC system, periplasmatic | L-alanyl-L-leucine [periplasm] + ATP [cytosol] + H2O [cytosol] -> ADP [cytosol] + L-alanyl-L-leucine [cytosol] + H+ [cytosol] + phosphate [cytosol] | several | - | - | -
ALATHRtex: L-alanyl-L-threonine diffusion extracellular to periplasm | L-alanyl-L-threonine [extracellular space] <-> L-alanyl-L-threonine [periplasm] | several | - | - | -
ALATHRabcpp: L-alanyl-L-threonine transport via ABC system, periplasmatic | L-alanyl-L-threonine [periplasm] + ATP [cytosol] + H2O [cytosol] -> ADP [cytosol] + L-alanyl-L-threonine [cytosol] + H+ [cytosol] + phosphate [cytosol] | several | - | - | -
ALA_Dtex: D-alanine diffusion extracellular to periplasm | D-alanine [extracellular space] <-> D-alanine [periplasm] | several | - | - | -
DALAt2rpp: D-Alanine Transport via Proton Symport, periplasmatic | D-alanine [periplasm] + H+ [periplasm] <-> D-alanine [cytosol] + H+ [cytosol] | several | - | - | -
ALA_Ltex: L-alanine diffusion extracellular to periplasm | L-alanine [extracellular space] <-> L-alanine [periplasm] | several | - | - | -
ALAPAT4tepp: Transport of Alanine via Pat4, periplasmatic | L-alanine [periplasm] <-> L-alanine [cytosol] | several | - | - | -
ALAt2pp: L-alanine transport in via proton symport, periplasmatic | L-alanine [periplasm] + H+ [periplasm] -> L-alanine [cytosol] + H+ [cytosol] | several | - | - | -
ALLTNtex: Allantoin diffusion extracellular to periplasm | Allantoin [extracellular space] <-> Allantoin [periplasm] | several | - | - | -
ALLTNt2rpp: Allatoin transport in via proton symport, periplasmatic | Allantoin [periplasm] + H+ [periplasm] <-> Allantoin [cytosol] + H+ [cytosol] | several | - | - | -
ALPZ_4OH_GLCtex: 4-Hydroxyalprazolam Glucuronide diffusion extracellular to periplasm | 4-Hydroxyalprazolam Glucuronide [extracellular space] <-> 4-Hydroxyalprazolam Glucuronide [periplasm] | several | - | - | -
ALPZ_4OH_GLCt2pp: Glucuronate transport in via proton symport 4-Hydroxyalprazolam Glucuronide, periplasmatic | 4-Hydroxyalprazolam Glucuronide [periplasm] + H+ [periplasm] -> 4-Hydroxyalprazolam Glucuronide [cytosol] + H+ [cytosol] | several | - | - | -
ALPZ_4OHtepp: beta-glucuronidase reaction product export 4-Hydroxyalprazolam, periplasmatic | 4-Hydroxyalprazolam [cytosol] -> 4-Hydroxyalprazolam [periplasm] | several | - | - | -
ALPZ_4OHtex: 4-Hydroxyalprazolam diffusion extracellular to periplasm | 4-Hydroxyalprazolam [extracellular space] <-> 4-Hydroxyalprazolam [periplasm] | several | - | - | -
ALPZ_AOH_GLCtex: Alpha-Hydroxyalprazolam Glucuronide diffusion extracellular to periplasm | Alpha-Hydroxyalprazolam Glucuronide [extracellular space] <-> Alpha-Hydroxyalprazolam Glucuronide [periplasm] | several | - | - | -
ALPZ_AOH_GLCt2pp: Glucuronate transport in via proton symport Alpha-Hydroxyalprazolam Glucuronide, periplasmatic | Alpha-Hydroxyalprazolam Glucuronide [periplasm] + H+ [periplasm] -> Alpha-Hydroxyalprazolam Glucuronide [cytosol] + H+ [cytosol] | several | - | - | -
ALPZ_AOHtepp: beta-glucuronidase reaction product export Alpha-Hydroxyalprazolam, periplasmatic | Alpha-Hydroxyalprazolam [cytosol] -> Alpha-Hydroxyalprazolam [periplasm] | several | - | - | -
ALPZ_AOHtex: Alpha-Hydroxyalprazolam diffusion extracellular to periplasm | Alpha-Hydroxyalprazolam [extracellular space] <-> Alpha-Hydroxyalprazolam [periplasm] | several | - | - | -
AM14_GLCtex: Desmethylalfentanil Glucuronide (AM14 Glucuronide) diffusion extracellular to periplasm | Desmethylalfentanil Glucuronide (AM14 Glucuronide) [extracellular space] <-> Desmethylalfentanil Glucuronide (AM14 Glucuronide) [periplasm] | several | - | - | -
AM14_GLCt2pp: Glucuronate transport in via proton symport Desmethylalfentanil Glucuronide (AM14 Glucuronide), periplasmatic | Desmethylalfentanil Glucuronide (AM14 Glucuronide) [periplasm] + H+ [periplasm] -> Desmethylalfentanil Glucuronide (AM14 Glucuronide) [cytosol] + H+ [cytosol] | several | - | - | -
AM14tepp: beta-glucuronidase reaction product export Desmethylalfentanil (AM14), periplasmatic | Desmethylalfentanil (AM14) [cytosol] -> Desmethylalfentanil (AM14) [periplasm] | several | - | - | -
AM14tex: Desmethylalfentanil (AM14) diffusion extracellular to periplasm | Desmethylalfentanil (AM14) [extracellular space] <-> Desmethylalfentanil (AM14) [periplasm] | several | - | - | -
AM1CCStepp: beta-glucuronidase reaction product export AM1c (cyclosporine), periplasmatic | AM1c (cyclosporine) [cytosol] -> AM1c (cyclosporine) [periplasm] | several | - | - | -
AM1CCStex: AM1c (cyclosporine) diffusion extracellular to periplasm | AM1c (cyclosporine) [extracellular space] <-> AM1c (cyclosporine) [periplasm] | several | - | - | -
AM1CGLCtex: AM1c-glucuronide (cyclosporine) diffusion extracellular to periplasm | AM1c-glucuronide (cyclosporine) [extracellular space] <-> AM1c-glucuronide (cyclosporine) [periplasm] | several | - | - | -
AM1CGLCt2pp: Glucuronate transport in via proton symport AM1c-glucuronide (cyclosporine), periplasmatic | AM1c-glucuronide (cyclosporine) [periplasm] + H+ [periplasm] -> AM1c-glucuronide (cyclosporine) [cytosol] + H+ [cytosol] | several | - | - | -
AM5_GLCtex: N-(4-Hydroxyphenyl)Propanamide Glucuronide (AM5 Glucuronide) diffusion extracellular to periplasm | N-(4-Hydroxyphenyl)Propanamide Glucuronide (AM5 Glucuronide) [extracellular space] <-> N-(4-Hydroxyphenyl)Propanamide Glucuronide (AM5 Glucuronide) [periplasm] | several | - | - | -
AM5_GLCt2pp: Glucuronate transport in via proton symport N-(4-Hydroxyphenyl)Propanamide Glucuronide (AM5 Glucuronide), periplasmatic | N-(4-Hydroxyphenyl)Propanamide Glucuronide (AM5 Glucuronide) [periplasm] + H+ [periplasm] -> N-(4-Hydroxyphenyl)Propanamide Glucuronide (AM5 Glucuronide) [cytosol] + H+ [cytosol] | several | - | - | -
AM5tepp: beta-glucuronidase reaction product export N-(4-Hydroxyphenyl)Propanamide (AM5), periplasmatic | N-(4-Hydroxyphenyl)Propanamide (AM5) [cytosol] -> N-(4-Hydroxyphenyl)Propanamide (AM5) [periplasm] | several | - | - | -
AM5tex: N-(4-Hydroxyphenyl)Propanamide (AM5) diffusion extracellular to periplasm | N-(4-Hydroxyphenyl)Propanamide (AM5) [extracellular space] <-> N-(4-Hydroxyphenyl)Propanamide (AM5) [periplasm] | several | - | - | -
AM6_GLCtex: Desmethylnoralfentanil Glucuronide (AM6 Glucuronide) diffusion extracellular to periplasm | Desmethylnoralfentanil Glucuronide (AM6 Glucuronide) [extracellular space] <-> Desmethylnoralfentanil Glucuronide (AM6 Glucuronide) [periplasm] | several | - | - | -
AM6_GLCt2pp: Glucuronate transport in via proton symport Desmethylnoralfentanil Glucuronide (AM6 Glucuronide), periplasmatic | Desmethylnoralfentanil Glucuronide (AM6 Glucuronide) [periplasm] + H+ [periplasm] -> Desmethylnoralfentanil Glucuronide (AM6 Glucuronide) [cytosol] + H+ [cytosol] | several | - | - | -
AM6tepp: beta-glucuronidase reaction product export Desmethylnoralfentanil (AM6), periplasmatic | Desmethylnoralfentanil (AM6) [cytosol] -> Desmethylnoralfentanil (AM6) [periplasm] | several | - | - | -
AM6tex: Desmethylnoralfentanil (AM6) diffusion extracellular to periplasm | Desmethylnoralfentanil (AM6) [extracellular space] <-> Desmethylnoralfentanil (AM6) [periplasm] | several | - | - | -
AMIO_C_GLCtex: Carboxylamiodarone Glucuronide (M19) diffusion extracellular to periplasm | Carboxylamiodarone Glucuronide (M19) [extracellular space] <-> Carboxylamiodarone Glucuronide (M19) [periplasm] | several | - | - | -
AMIO_C_GLCt2pp: Glucuronate transport in via proton symport Carboxylamiodarone Glucuronide (M19), periplasmatic | Carboxylamiodarone Glucuronide (M19) [periplasm] + H+ [periplasm] -> Carboxylamiodarone Glucuronide (M19) [cytosol] + H+ [cytosol] | several | - | - | -
AMIO_Ctepp: beta-glucuronidase reaction product export Carboxylamiodarone (M12), periplasmatic | Carboxylamiodarone (M12) [cytosol] -> Carboxylamiodarone (M12) [periplasm] | several | - | - | -
AMIO_Ctex: Carboxylamiodarone (M12) diffusion extracellular to periplasm | Carboxylamiodarone (M12) [extracellular space] <-> Carboxylamiodarone (M12) [periplasm] | several | - | - | -
AMIO_GLCtex: Amiodarone Glucuronide (M16) diffusion extracellular to periplasm | Amiodarone Glucuronide (M16) [extracellular space] <-> Amiodarone Glucuronide (M16) [periplasm] | several | - | - | -
AMIO_GLCt2pp: Glucuronate transport in via proton symport Amiodarone Glucuronide (M16), periplasmatic | Amiodarone Glucuronide (M16) [periplasm] + H+ [periplasm] -> Amiodarone Glucuronide (M16) [cytosol] + H+ [cytosol] | several | - | - | -
AMIOtepp: beta-glucuronidase reaction product export Amiodarone, periplasmatic | Amiodarone [cytosol] -> Amiodarone [periplasm] | several | - | - | -
AMIOtex: Amiodarone diffusion extracellular to periplasm | Amiodarone [extracellular space] <-> Amiodarone [periplasm] | several | - | - | -
AMNTD_M6_GLCtex: Amantadine M6 Glucuronide diffusion extracellular to periplasm | Amantadine M6 Glucuronide [extracellular space] <-> Amantadine M6 Glucuronide [periplasm] | several | - | - | -
AMNTD_M6_GLCt2pp: Glucuronate transport in via proton symport Amantadine M6 Glucuronide, periplasmatic | Amantadine M6 Glucuronide [periplasm] + H+ [periplasm] -> Amantadine M6 Glucuronide [cytosol] + H+ [cytosol] | several | - | - | -
AMNTD_M6tepp: beta-glucuronidase reaction product export Oxidation Product Of M3 M6, periplasmatic | Oxidation Product Of M3 M6 [cytosol] -> Oxidation Product Of M3 M6 [periplasm] | several | - | - | -
AMNTD_M6tex: Oxidation Product Of M3 M6 diffusion extracellular to periplasm | Oxidation Product Of M3 M6 [extracellular space] <-> Oxidation Product Of M3 M6 [periplasm] | several | - | - | -
AMN_B_GLY_GLCtex: 4-Aminobenzoylglycine Glucuronide diffusion extracellular to periplasm | 4-Aminobenzoylglycine Glucuronide [extracellular space] <-> 4-Aminobenzoylglycine Glucuronide [periplasm] | several | - | - | -
AMN_B_GLY_GLCt2pp: Glucuronate transport in via proton symport 4-Aminobenzoylglycine Glucuronide, periplasmatic | 4-Aminobenzoylglycine Glucuronide [periplasm] + H+ [periplasm] -> 4-Aminobenzoylglycine Glucuronide [cytosol] + H+ [cytosol] | several | - | - | -
AMN_B_GLYtepp: beta-glucuronidase reaction product export 4-Aminobenzoylglycine, periplasmatic | 4-Aminobenzoylglycine [cytosol] -> 4-Aminobenzoylglycine [periplasm] | several | - | - | -
AMN_B_GLYtex: 4-Aminobenzoylglycine diffusion extracellular to periplasm | 4-Aminobenzoylglycine [extracellular space] <-> 4-Aminobenzoylglycine [periplasm] | several | - | - | -
ANZPtex: 7-Amino Nitrozepam diffusion extracellular to periplasm | 7-Amino Nitrozepam [extracellular space] <-> 7-Amino Nitrozepam [periplasm] | several | - | - | -
ARAB_Ltex: L-arabinose diffusion extracellular to periplasm | L-arabinose [extracellular space] <-> L-arabinose [periplasm] | several | - | - | -
ARBabcpp: L-arabinose transport via ABC system, periplasmatic | L-arabinose [periplasm] + ATP [cytosol] + H2O [cytosol] -> ADP [cytosol] + L-arabinose [cytosol] + H+ [cytosol] + phosphate [cytosol] | several | 3.6.3.17 | - | -
ARBTtex: Arbutin diffusion extracellular to periplasm | Arbutin [extracellular space] <-> Arbutin [periplasm] | several | - | - | -
ARBTptspp: arbutin transport via PEP:Pyr PTS, periplasmatic | Arbutin [periplasm] + Phosphoenolpyruvate [cytosol] -> Arbutin 6-phosphate [cytosol] + Pyruvate [cytosol] | several | - | - | -
ARG_Ltex: L-arginine diffusion extracellular to periplasm | L-arginine [extracellular space] <-> L-arginine [periplasm] | several | - | - | -
r1667pp: Y+Lat2 Utilized Transport, periplasmatic | L-arginine [periplasm] + Ornithine [cytosol] <-> L-arginine [cytosol] + Ornithine [periplasm] | several | - | - | -
ORNabcpp: ornithine transport via ABC system, periplasmatic | ATP [cytosol] + H2O [cytosol] + Ornithine [periplasm] -> ADP [cytosol] + H+ [cytosol] + Ornithine [cytosol] + phosphate [cytosol] | several | 3.6.3.21 | - | -
ORNtex: Ornithine diffusion extracellular to periplasm | Ornithine [extracellular space] <-> Ornithine [periplasm] | several | - | - | -
ASN_Ltex: L-asparagine diffusion extracellular to periplasm | L-asparagine [extracellular space] <-> L-asparagine [periplasm] | several | - | - | -
ASNt2rpp: L-asparagine reversible transport via proton symport, periplasmatic | L-asparagine [periplasm] + H+ [periplasm] <-> L-asparagine [cytosol] + H+ [cytosol] | several | - | - | -
ASO3tex: arsenite diffusion extracellular to periplasm | arsenite [extracellular space] <-> arsenite [periplasm] | several | - | - | -
ASO3tpp: arsenite transport via diffusion, periplasmatic | arsenite [periplasm] <-> arsenite [cytosol] | several | - | - | -
ASO4tex: arsenate diffusion extracellular to periplasm | arsenate [extracellular space] <-> arsenate [periplasm] | several | - | - | -
ASO4tpp: Arsenate transport via permease, periplasmatic | arsenate [periplasm] <-> arsenate [cytosol] | several | - | - | -
ASP_Ltex: L-aspartate diffusion extracellular to periplasm | L-aspartate [extracellular space] <-> L-aspartate [periplasm] | several | - | - | -
ASPabcpp: L-aspartate transport via ABC system, periplasmatic | L-aspartate [periplasm] + ATP [cytosol] + H2O [cytosol] -> ADP [cytosol] + L-aspartate [cytosol] + H+ [cytosol] + phosphate [cytosol] | several | 3.6.3.21 | - | -
ASPt2_2ipp: Aspartate transport via proton symport (2 H) irreversible, periplasmatic | L-aspartate [periplasm] + 2 H+ [periplasm] -> L-aspartate [cytosol] + 2 H+ [cytosol] | several | - | - | -
ASPt2_3pp: L-asparate transport via proton symport (3 H), periplasmatic | L-aspartate [periplasm] + 3 H+ [periplasm] -> L-aspartate [cytosol] + 3 H+ [cytosol] | several | - | - | -
ATVACIDtepp: beta-glucuronidase reaction product export atorvastatin-acid, periplasmatic | atorvastatin-acid [cytosol] -> atorvastatin-acid [periplasm] | several | - | - | -
ATVACIDtex: atorvastatin-acid diffusion extracellular to periplasm | atorvastatin-acid [extracellular space] <-> atorvastatin-acid [periplasm] | several | - | - | -
ATVACYLGLUCtex: atorvastatin-acyl-glucuronide / G2 diffusion extracellular to periplasm | atorvastatin-acyl-glucuronide / G2 [extracellular space] <-> atorvastatin-acyl-glucuronide / G2 [periplasm] | several | - | - | -
ATVACYLGLUCt2pp: Glucuronate transport in via proton symport atorvastatin-acyl-glucuronide / G2, periplasmatic | atorvastatin-acyl-glucuronide / G2 [periplasm] + H+ [periplasm] -> atorvastatin-acyl-glucuronide / G2 [cytosol] + H+ [cytosol] | several | - | - | -
ATVETHGLUCtex: atorvastatin-ether-glucuronide -G1 diffusion extracellular to periplasm | atorvastatin-ether-glucuronide -G1 [extracellular space] <-> atorvastatin-ether-glucuronide -G1 [periplasm] | several | - | - | -
ATVETHGLUCt2pp: Glucuronate transport in via proton symport atorvastatin-ether-glucuronide -G1, periplasmatic | atorvastatin-ether-glucuronide -G1 [periplasm] + H+ [periplasm] -> atorvastatin-ether-glucuronide -G1 [cytosol] + H+ [cytosol] | several | - | - | -
ATVLACGLUCtex: atorvastatin-lactone-ether-glucuronide / G3 diffusion extracellular to periplasm | atorvastatin-lactone-ether-glucuronide / G3 [extracellular space] <-> atorvastatin-lactone-ether-glucuronide / G3 [periplasm] | several | - | - | -
ATVLACGLUCt2pp: Glucuronate transport in via proton symport atorvastatin-lactone-ether-glucuronide / G3, periplasmatic | atorvastatin-lactone-ether-glucuronide / G3 [periplasm] + H+ [periplasm] -> atorvastatin-lactone-ether-glucuronide / G3 [cytosol] + H+ [cytosol] | several | - | - | -
ATVLACtepp: beta-glucuronidase reaction product export atorvastatin-lactone, periplasmatic | atorvastatin-lactone [cytosol] -> atorvastatin-lactone [periplasm] | several | - | - | -
ATVLACtex: atorvastatin-lactone diffusion extracellular to periplasm | atorvastatin-lactone [extracellular space] <-> atorvastatin-lactone [periplasm] | several | - | - | -
BHPM_GLCtex: Bis-(P-Hydroxy-Phenyl)-Pyridyl-2-Methane Glucuronide diffusion extracellular to periplasm | Bis-(P-Hydroxy-Phenyl)-Pyridyl-2-Methane Glucuronide [extracellular space] <-> Bis-(P-Hydroxy-Phenyl)-Pyridyl-2-Methane Glucuronide [periplasm] | several | - | - | -
BHPM_GLCt2pp: Glucuronate transport in via proton symport Bis-(P-Hydroxy-Phenyl)-Pyridyl-2-Methane Glucuronide, periplasmatic | Bis-(P-Hydroxy-Phenyl)-Pyridyl-2-Methane Glucuronide [periplasm] + H+ [periplasm] -> Bis-(P-Hydroxy-Phenyl)-Pyridyl-2-Methane Glucuronide [cytosol] + H+ [cytosol] | several | - | - | -
BHPMtepp: beta-glucuronidase reaction product export (Bis-(P-Hydroxyphenyl)-Pyridyl-2-Methane, periplasmatic | (Bis-(P-Hydroxyphenyl)-Pyridyl-2-Methane [cytosol] -> (Bis-(P-Hydroxyphenyl)-Pyridyl-2-Methane [periplasm] | several | - | - | -
BHPMtex: (Bis-(P-Hydroxyphenyl)-Pyridyl-2-Methane diffusion extracellular to periplasm | (Bis-(P-Hydroxyphenyl)-Pyridyl-2-Methane [extracellular space] <-> (Bis-(P-Hydroxyphenyl)-Pyridyl-2-Methane [periplasm] | several | - | - | -
BILR_355tepp: beta-glucuronidase reaction product export BILR 355, periplasmatic | BILR 355 [cytosol] -> BILR 355 [periplasm] | several | - | - | -
BILR_355tex: BILR 355 diffusion extracellular to periplasm | BILR 355 [extracellular space] <-> BILR 355 [periplasm] | several | - | - | -
BILR_M10tex: BILR M10 diffusion extracellular to periplasm | BILR M10 [extracellular space] <-> BILR M10 [periplasm] | several | - | - | -
BILR_M10t2pp: Glucuronate transport in via proton symport BILR M10, periplasmatic | BILR M10 [periplasm] + H+ [periplasm] -> BILR M10 [cytosol] + H+ [cytosol] | several | - | - | -
BILR_M12tex: BILR M12 diffusion extracellular to periplasm | BILR M12 [extracellular space] <-> BILR M12 [periplasm] | several | - | - | -
BILR_M12t2pp: Glucuronate transport in via proton symport BILR M12, periplasmatic | BILR M12 [periplasm] + H+ [periplasm] -> BILR M12 [cytosol] + H+ [cytosol] | several | - | - | -
BILR_M14tepp: beta-glucuronidase reaction product export BILR M14, periplasmatic | BILR M14 [cytosol] -> BILR M14 [periplasm] | several | - | - | -
BILR_M14tex: BILR M14 diffusion extracellular to periplasm | BILR M14 [extracellular space] <-> BILR M14 [periplasm] | several | - | - | -
BILR_M15tex: BILR M15 diffusion extracellular to periplasm | BILR M15 [extracellular space] <-> BILR M15 [periplasm] | several | - | - | -
BILR_M15t2pp: Glucuronate transport in via proton symport BILR M15, periplasmatic | BILR M15 [periplasm] + H+ [periplasm] -> BILR M15 [cytosol] + H+ [cytosol] | several | - | - | -
BILR_M16tex: BILR M16 diffusion extracellular to periplasm | BILR M16 [extracellular space] <-> BILR M16 [periplasm] | several | - | - | -
BILR_M16t2pp: Glucuronate transport in via proton symport BILR M16, periplasmatic | BILR M16 [periplasm] + H+ [periplasm] -> BILR M16 [cytosol] + H+ [cytosol] | several | - | - | -
BILR_M7tepp: beta-glucuronidase reaction product export BILR M7, periplasmatic | BILR M7 [cytosol] -> BILR M7 [periplasm] | several | - | - | -
BILR_M7tex: BILR M7 diffusion extracellular to periplasm | BILR M7 [extracellular space] <-> BILR M7 [periplasm] | several | - | - | -
BSN_GLCtex: Bosentan Glucuronide diffusion extracellular to periplasm | Bosentan Glucuronide [extracellular space] <-> Bosentan Glucuronide [periplasm] | several | - | - | -
BSN_GLCt2pp: Glucuronate transport in via proton symport Bosentan Glucuronide, periplasmatic | Bosentan Glucuronide [periplasm] + H+ [periplasm] -> Bosentan Glucuronide [cytosol] + H+ [cytosol] | several | - | - | -
BSNtepp: beta-glucuronidase reaction product export Bosentan, periplasmatic | Bosentan [cytosol] -> Bosentan [periplasm] | several | - | - | -
BSNtex: Bosentan diffusion extracellular to periplasm | Bosentan [extracellular space] <-> Bosentan [periplasm] | several | - | - | -
BTNtex: Biotin diffusion extracellular to periplasm | Biotin [extracellular space] <-> Biotin [periplasm] | several | - | - | -
BTNT5rpp: Biotin uptake via permease (reversible), periplasmatic | Biotin [periplasm] <-> Biotin [cytosol] | several | - | - | -
BUTSO3tex: butanesulfonate diffusion extracellular to periplasm | butanesulfonate [extracellular space] <-> butanesulfonate [periplasm] | several | - | - | -
BUTSO3abcpp: butanesulfonate transport via ABC system, periplasmatic | ATP [cytosol] + butanesulfonate [periplasm] + H2O [cytosol] -> ADP [cytosol] + butanesulfonate [cytosol] + H+ [cytosol] + phosphate [cytosol] | several | - | - | -
BUTtex: butyrate diffusion extracellular to periplasm | Butyrate [extracellular space] <-> Butyrate [periplasm] | several | - | - | -
BUTt2rpp: Butyrate Transport via Proton Symport, Reversible, periplasmatic | Butyrate [periplasm] + H+ [periplasm] <-> Butyrate [cytosol] + H+ [cytosol] | several | - | - | -
BZAMt2rpp: Benzamide transport via proton symport, periplasm | Benzamide [periplasm] + H+ [periplasm] <-> Benzamide [cytosol] + H+ [cytosol] | several | - | - | -
BZ_GLCtex: Benzoic Acid Glucuronide diffusion extracellular to periplasm | Benzoic Acid Glucuronide [extracellular space] <-> Benzoic Acid Glucuronide [periplasm] | several | - | - | -
BZ_GLCt2pp: Glucuronate transport in via proton symport Benzoic Acid Glucuronide, periplasmatic | Benzoic Acid Glucuronide [periplasm] + H+ [periplasm] -> Benzoic Acid Glucuronide [cytosol] + H+ [cytosol] | several | - | - | -
BZtepp: beta-glucuronidase reaction product export Benzoate, periplasmatic | benzoate [cytosol] -> benzoate [periplasm] | several | - | - | -
BZtex: benzoate diffusion extracellular to periplasm | benzoate [extracellular space] <-> benzoate [periplasm] | several | - | - | -
C02528tex: chenodeoxycholate diffusion extracellular to periplasm | chenodeoxycholate [extracellular space] <-> chenodeoxycholate [periplasm] | several | - | - | -
BIACt2pp: Bile acid transport, chenodeoxycholate, periplasmatic | chenodeoxycholate [periplasm] + H+ [periplasm] <-> chenodeoxycholate [cytosol] + H+ [cytosol] | several | - | - | -
CA2tex: calcium(2+) diffusion extracellular to periplasm | calcium(2+) [extracellular space] <-> calcium(2+) [periplasm] | several | 3.6.3.8 | - | -
CAt4ipp: Calcium transport via proton antiport, irreversible, periplasmatic | calcium(2+) [periplasm] + H+ [cytosol] -> calcium(2+) [cytosol] + H+ [periplasm] | several | - | - | -
CARIBUPGLU_Stex: S-carboxy ibuprofen glucuronide diffusion extracellular to periplasm | S-carboxy ibuprofen glucuronide [extracellular space] <-> S-carboxy ibuprofen glucuronide [periplasm] | several | - | - | -
CARIBUPGLU_St2pp: Glucuronate transport in via proton symport (in),S-carboxy ibuprofen glucuronide, periplasmatic | S-carboxy ibuprofen glucuronide [periplasm] + H+ [periplasm] -> S-carboxy ibuprofen glucuronide [cytosol] + H+ [cytosol] | several | - | - | -
CARIBUP_Stepp: beta-glucuronidase reaction product export,S-carboxy ibuprofen, periplasmatic | S-carboxy ibuprofen [cytosol] -> S-carboxy ibuprofen [periplasm] | several | - | - | -
CARIBUP_Stex: S-carboxy ibuprofen diffusion extracellular to periplasm | S-carboxy ibuprofen [extracellular space] <-> S-carboxy ibuprofen [periplasm] | several | - | - | -
CBL1tex: Cob(I)alamin diffusion extracellular to periplasm | Cob(I)alamin [extracellular space] <-> Cob(I)alamin [periplasm] | several | - | - | -
CBL1abcpp: Cob(1)alamin transport via ABC system, periplasmatic | ATP [cytosol] + Cob(I)alamin [periplasm] + H2O [cytosol] -> ADP [cytosol] + Cob(I)alamin [cytosol] + H+ [cytosol] + phosphate [cytosol] | several | 3.6.3.33 | - | -
CBl1tepp: Cobalamin secretion, periplasmatic | Cob(I)alamin [cytosol] -> Cob(I)alamin [periplasm] | several | - | - | -
CBL2tex: Cob(II)alamin diffusion extracellular to periplasm | Cob(II)alamin [extracellular space] <-> Cob(II)alamin [periplasm] | several | - | - | -
CBL2abcpp: Cob(II)alamin transport via ABC system, periplasmatic | ATP [cytosol] + Cob(II)alamin [periplasm] + H2O [cytosol] -> ADP [cytosol] + Cob(II)alamin [cytosol] + H+ [cytosol] + phosphate [cytosol] | several | - | - | -
CBZ_GLCtex: Carbamazepine Glucuronide diffusion extracellular to periplasm | Carbamazepine Glucuronide [extracellular space] <-> Carbamazepine Glucuronide [periplasm] | several | - | - | -
CBZ_GLCt2pp: Glucuronate transport in via proton symport Carbamazepine Glucuronide, periplasmatic | Carbamazepine Glucuronide [periplasm] + H+ [periplasm] -> Carbamazepine Glucuronide [cytosol] + H+ [cytosol] | several | - | - | -
CBZtepp: beta-glucuronidase reaction product export Carbamazepine, periplasmatic | Carbamazepine [cytosol] -> Carbamazepine [periplasm] | several | - | - | -
CBZtex: Carbamazepine diffusion extracellular to periplasm | Carbamazepine [extracellular space] <-> Carbamazepine [periplasm] | several | - | - | -
CD2abc1pp: cadmium transport out via ABC system, periplasmatic | ATP [cytosol] + Cadmium [cytosol] + H2O [cytosol] -> ADP [cytosol] + Cadmium [periplasm] + H+ [cytosol] + phosphate [cytosol] | several | - | - | -
CD2tex: Cadmium diffusion extracellular to periplasm | Cadmium [extracellular space] <-> Cadmium [periplasm] | several | - | - | -
CD6168_GLCtex: CD6168 Glucuronide diffusion extracellular to periplasm | CD6168 Glucuronide [extracellular space] <-> CD6168 Glucuronide [periplasm] | several | - | - | -
CD6168_GLCt2pp: Glucuronate transport in via proton symport CD6168 Glucuronide, periplasmatic | CD6168 Glucuronide [periplasm] + H+ [periplasm] -> CD6168 Glucuronide [cytosol] + H+ [cytosol] | several | - | - | -
CD6168tepp: beta-glucuronidase reaction product export CD6168, periplasmatic | CD6168 [cytosol] -> CD6168 [periplasm] | several | - | - | -
CD6168tex: CD6168 diffusion extracellular to periplasm | CD6168 [extracellular space] <-> CD6168 [periplasm] | several | - | - | -
CGLYtex: L-cysteinylglycine diffusion extracellular to periplasm | L-cysteinylglycine [extracellular space] <-> L-cysteinylglycine [periplasm] | several | - | - | -
CGLYabcpp: L-cysteinylglycine transport via ABC system, periplasmatic | ATP [cytosol] + L-cysteinylglycine [periplasm] + H2O [cytosol] -> ADP [cytosol] + L-cysteinylglycine [cytosol] + H+ [cytosol] + phosphate [cytosol] | several | - | - | -
CHLPHNCL_GLCtex: Chloramphenicol 3-Glucuronide diffusion extracellular to periplasm | Chloramphenicol 3-Glucuronide [extracellular space] <-> Chloramphenicol 3-Glucuronide [periplasm] | several | - | - | -
CHLPHNCL_GLCt2pp: Glucuronate transport in via proton symport Chloramphenicol 3-Glucuronide, periplasmatic | Chloramphenicol 3-Glucuronide [periplasm] + H+ [periplasm] -> Chloramphenicol 3-Glucuronide [cytosol] + H+ [cytosol] | several | - | - | -
CHLPHNCLtepp: beta-glucuronidase reaction product export Chloramphenicol, periplasmatic | Chloramphenicol [cytosol] -> Chloramphenicol [periplasm] | several | - | - | -
CHLPHNCLtex: Chloramphenicol diffusion extracellular to periplasm | Chloramphenicol [extracellular space] <-> Chloramphenicol [periplasm] | several | - | - | -
CHOLATEtex: Cholate diffusion extracellular to periplasm | Cholate [extracellular space] <-> Cholate [periplasm] | several | - | - | -
BIACt1pp: Bile acid transport, cholate, periplasmatic | Cholate [periplasm] + H+ [periplasm] <-> Cholate [cytosol] + H+ [cytosol] | several | - | - | -
CHOLtex: Choline diffusion extracellular to periplasm | Choline [extracellular space] <-> Choline [periplasm] | several | - | - | -
CHLt2rpp: choline transport via proton symport, reversible, periplasmatic | Choline [periplasm] + H+ [periplasm] <-> Choline [cytosol] + H+ [cytosol] | several | - | - | -
CITtex: Citrate diffusion extracellular to periplasm | Citrate [extracellular space] <-> Citrate [periplasm] | several | - | - | -
CITt7pp: Citrate transport via succinate antiport, periplasmatic | Citrate [periplasm] + Succinate [cytosol] <-> Citrate [cytosol] + Succinate [periplasm] | several | - | - | -
SUCCt2_2pp: succinate transport via proton symport (2 H), periplasmatic | 2 H+ [periplasm] + Succinate [periplasm] -> 2 H+ [cytosol] + Succinate [cytosol] | several | - | - | -
SUCCtpp: Succinate transport via diffusion, periplasmatic | Succinate [cytosol] <-> Succinate [periplasm] | several | - | - | -
SUCCt2_3pp: Succintate transport via proton symport (3 H), periplasmatic | 3 H+ [periplasm] + Succinate [periplasm] -> 3 H+ [cytosol] + Succinate [cytosol] | several | - | - | -
SUCCtex: Succinate diffusion extracellular to periplasm | Succinate [extracellular space] <-> Succinate [periplasm] | several | - | - | -
CLCXB_C_GLCtex: Carboxycelecoxib Glucuronide diffusion extracellular to periplasm | Carboxycelecoxib Glucuronide [extracellular space] <-> Carboxycelecoxib Glucuronide [periplasm] | several | - | - | -
CLCXB_C_GLCt2pp: Glucuronate transport in via proton symport Carboxycelecoxib Glucuronide, periplasmatic | Carboxycelecoxib Glucuronide [periplasm] + H+ [periplasm] -> Carboxycelecoxib Glucuronide [cytosol] + H+ [cytosol] | several | - | - | -
CLCXB_Ctepp: beta-glucuronidase reaction product export Carboxycelecoxib, periplasmatic | Carboxycelecoxib [cytosol] -> Carboxycelecoxib [periplasm] | several | - | - | -
CLCXB_Ctex: Carboxycelecoxib diffusion extracellular to periplasm | Carboxycelecoxib [extracellular space] <-> Carboxycelecoxib [periplasm] | several | - | - | -
CLCXB_GLCtex: Celecoxib Glucuronide diffusion extracellular to periplasm | Celecoxib Glucuronide [extracellular space] <-> Celecoxib Glucuronide [periplasm] | several | - | - | -
CLCXB_GLCt2pp: Glucuronate transport in via proton symport Celecoxib Glucuronide, periplasmatic | Celecoxib Glucuronide [periplasm] + H+ [periplasm] -> Celecoxib Glucuronide [cytosol] + H+ [cytosol] | several | - | - | -
CLCXBtepp: beta-glucuronidase reaction product export Celecoxib, periplasmatic | Celecoxib [cytosol] -> Celecoxib [periplasm] | several | - | - | -
CLCXBtex: Celecoxib diffusion extracellular to periplasm | Celecoxib [extracellular space] <-> Celecoxib [periplasm] | several | - | - | -
CLOBI_Ctepp: beta-glucuronidase reaction product export Clopidogrel Carboxylic Acid, periplasmatic | Clopidogrel Carboxylic Acid [cytosol] -> Clopidogrel Carboxylic Acid [periplasm] | several | - | - | -
CLOBI_Ctex: Clopidogrel Carboxylic Acid diffusion extracellular to periplasm | Clopidogrel Carboxylic Acid [extracellular space] <-> Clopidogrel Carboxylic Acid [periplasm] | several | - | - | -
CLOBI_GLCtex: Clopidogrel Acyl-Beta-D-Glucuronide diffusion extracellular to periplasm | Clopidogrel Acyl-Beta-D-Glucuronide [extracellular space] <-> Clopidogrel Acyl-Beta-D-Glucuronide [periplasm] | several | - | - | -
CLOBI_GLCt2pp: Glucuronate transport in via proton symport Clopidogrel Acyl-Beta-D-Glucuronide, periplasmatic | Clopidogrel Acyl-Beta-D-Glucuronide [periplasm] + H+ [periplasm] -> Clopidogrel Acyl-Beta-D-Glucuronide [cytosol] + H+ [cytosol] | several | - | - | -
CLtex: Chloride diffusion extracellular to periplasm | Chloride [extracellular space] <-> Chloride [periplasm] | several | - | - | -
r2137pp: Major Facilitator(MFS) TCDB:2.A.1.14.6, periplasmatic | Chloride [periplasm] <-> Chloride [cytosol] | several | - | - | -
CO2tex: carbon dioxide diffusion extracellular to periplasm | CO2 [extracellular space] <-> CO2 [periplasm] | several | - | - | -
CO2tpp: CO2 Transporter via Diffusion, periplasmatic | CO2 [periplasm] <-> CO2 [cytosol] | several | - | - | -
COBALT2tex: Co2+ diffusion extracellular to periplasm | Co2+ [extracellular space] <-> Co2+ [periplasm] | several | - | - | -
COBALTt5pp: cobalt transport in/out via permease (no H+), periplasmatic | Co2+ [cytosol] <-> Co2+ [periplasm] | several | - | - | -
CRNtex: L-Carnitine diffusion extracellular to periplasm | L-Carnitine [extracellular space] <-> L-Carnitine [periplasm] | several | - | - | -
CRNt7pp: Carnitine/butyrobetaine antiporter, periplasmatic | L-Carnitine [periplasm] + gamma-butyrobetaine [cytosol] <-> L-Carnitine [cytosol] + gamma-butyrobetaine [periplasm] | several | - | - | -
GBBTNtex: gamma-butyrobetaine diffusion extracellular to periplasm | gamma-butyrobetaine [extracellular space] <-> gamma-butyrobetaine [periplasm] | several | - | - | -
CRVSM1tepp: beta-glucuronidase reaction product export cerivastatin-M1, periplasmatic | cerivastatin-M1 [cytosol] -> cerivastatin-M1 [periplasm] | several | - | - | -
CRVSM1tex: cerivastatin-M1 diffusion extracellular to periplasm | cerivastatin-M1 [extracellular space] <-> cerivastatin-M1 [periplasm] | several | - | - | -
CRVSM23tepp: beta-glucuronidase reaction product export cerivastatin-M23, periplasmatic | cerivastatin-M23 [cytosol] -> cerivastatin-M23 [periplasm] | several | - | - | -
CRVSM23tex: cerivastatin-M23 diffusion extracellular to periplasm | cerivastatin-M23 [extracellular space] <-> cerivastatin-M23 [periplasm] | several | - | - | -
CSNtex: cytosine diffusion extracellular to periplasm | cytosine [extracellular space] <-> cytosine [periplasm] | several | - | - | -
CSNt2pp: cytosine transport in via proton symport, periplasmatic | cytosine [periplasm] + H+ [periplasm] -> cytosine [cytosol] + H+ [cytosol] | several | - | - | -
CTBTtex: crotonobetaine diffusion extracellular to periplasm | crotonobetaine [extracellular space] <-> crotonobetaine [periplasm] | several | - | - | -
CTBTtpp: Crotonobetaine transport, periplasmatic | crotonobetaine [cytosol] -> crotonobetaine [periplasm] | several | - | - | -
CU2tex: Cu2+ diffusion extracellular to periplasm | Cu2+ [extracellular space] <-> Cu2+ [periplasm] | several | - | - | -
Cuabcpp: Copper transport via ABC system, periplasmatic | ATP [cytosol] + Cu2+ [periplasm] + H2O [cytosol] -> ADP [cytosol] + Cu2+ [cytosol] + H+ [cytosol] + phosphate [cytosol] | several | - | - | -
Cut1pp: Copper export via ATPase, periplasmatic | ATP [cytosol] + Cu2+ [cytosol] + H2O [cytosol] -> ADP [cytosol] + Cu2+ [periplasm] + H+ [cytosol] + phosphate [cytosol] | several | - | - | -
CVM1GLUCtex: cerivastatin-M1-glucuronide diffusion extracellular to periplasm | cerivastatin-M1-glucuronide [extracellular space] <-> cerivastatin-M1-glucuronide [periplasm] | several | - | - | -
CVM1GLUCt2pp: Glucuronate transport in via proton symport cerivastatin-M1-glucuronide, periplasmatic | cerivastatin-M1-glucuronide [periplasm] + H+ [periplasm] -> cerivastatin-M1-glucuronide [cytosol] + H+ [cytosol] | several | - | - | -
CVM23GLUCtex: cerivastatin-M23-glucuronide diffusion extracellular to periplasm | cerivastatin-M23-glucuronide [extracellular space] <-> cerivastatin-M23-glucuronide [periplasm] | several | - | - | -
CVM23GLUCt2pp: Glucuronate transport in via proton symport cerivastatin-M23-glucuronide, periplasmatic | cerivastatin-M23-glucuronide [periplasm] + H+ [periplasm] -> cerivastatin-M23-glucuronide [cytosol] + H+ [cytosol] | several | - | - | -